6-hydroxymethyl-dihydropterin diphosphate biosynthesis IV (Plasmodium) in an organism or community that the file does not name
Subsystem of BC (cumbof/muODE), a genome-scale metabolic model of an organism or community that the file does not name. It holds 5 reactions and 1 gene.

1. GTP 7,8-8,9-dihydrolase, EC 3.5.4.16
   H2O + GTP => 2 H+ + Formate + 7,8-Dihydroneopterin 3'-triphosphate  (cytosol)
   Genes: CP022412_2_1241
   KEGG R00424; MetaNetX MNXR100453

2. formamidopyrimidine nucleoside triphosphate amidohydrolase, EC 3.5.4.16
   H2O + Formamidopyrimidine nucleoside triphosphate <=> H+ + Formate + 2,5-Diaminopyrimidine nucleoside triphosphate  (cytosol)
   Genes: CP022412_2_1241
   MetaNetX MNXR105382

3. 2,5-Diaminopyrimidine nucleoside triphosphate mutase, EC 3.5.4.16
   2,5-Diaminopyrimidine nucleoside triphosphate <=> 2,5-Diamino-6-(5'-triphosphoryl-3',4'-trihydroxy-2'-oxopentyl)- amino-4-oxopyrimidine  (cytosol)
   Genes: CP022412_2_1241
   KEGG R05048; MetaNetX MNXR105383

4. 2-Amino-4-hydroxy-6-(erythro-1,2,3-trihydroxypropyl) dihydropteridine triphosphate hydrolase, EC 3.5.4.16
   2,5-Diamino-6-(5'-triphosphoryl-3',4'-trihydroxy-2'-oxopentyl)- amino-4-oxopyrimidine => H2O + 7,8-Dihydroneopterin 3'-triphosphate  (cytosol)
   Genes: CP022412_2_1241
   KEGG R04639; MetaNetX MNXR105370

5. GTP 8,9-hydrolase, EC 3.5.4.16
   H2O + GTP => H+ + Formamidopyrimidine nucleoside triphosphate  (cytosol)
   Genes: CP022412_2_1241
   MetaNetX MNXR105308